One subsystem of AGORA2 Acinetobacter baumannii AB TG2031, a genome-scale metabolic model of Acinetobacter baumannii AB TG2031, version 2.01: 12 reactions and 11 genes.

reaction | equation | compartment | EC | gene rule | PMID
adenylsuccinate lyase | N6-(1,2-Dicarboxyethyl)-AMP <-> AMP + Fumarate | cytosol | 4.3.2.2 | B777_RS0111710 | -
adenylosuccinate lyase | (S)-2-[5-Amino-1-(5-phospho-D-ribosyl)imidazole-4-carboxamido]succinate <-> 5-Amino-1-(5-Phospho-D-ribosyl)imidazole-4-carboxamide + Fumarate | cytosol | 4.3.2.2 | B777_RS0111710 | -
Phosphoribosylaminoimidazolecarboxamide Formyltransferase | 10-Formyltetrahydrofolate + 5-Amino-1-(5-Phospho-D-ribosyl)imidazole-4-carboxamide <-> 5-Formamido-1-(5-phospho-D-ribosyl)imidazole-4-carboxamide + 5,6,7,8-Tetrahydrofolate | cytosol | 2.1.2.3 | 1221280.3.1581_12.peg | -
IMP Cyclohydrolase | H2O + IMP <-> 5-Formamido-1-(5-phospho-D-ribosyl)imidazole-4-carboxamide | cytosol | 2.1.2.3, 3.5.4.10 | 1221280.3.1581_12.peg | -
Glutamine Phosphoribosyldiphosphate Amidotransferase | L-glutamine + H2O + 5-Phospho-alpha-D-ribose 1-diphosphate -> L-glutamate + Diphosphate + 5-Phospho-beta-D-ribosylamine | cytosol | 2.4.2.14 | 1221280.3.2516.peg | -
phosphoribosylglycinamide synthetase | ATP + Glycine + 5-Phospho-beta-D-ribosylamine -> ADP + N1-(5-Phospho-D-ribosyl)glycinamide + H+ + phosphate | cytosol | 6.3.4.13 | 1221280.3.1580.peg | -
phosphoribosylglycinamide formyltransferase, irreversible | 10-Formyltetrahydrofolate + N1-(5-Phospho-D-ribosyl)glycinamide -> N2-Formyl-N1-(5-phospho-D-ribosyl)glycinamide + H+ + 5,6,7,8-Tetrahydrofolate | cytosol | 2.1.2.2 | 1221280.3.104_3.peg or 1221280.3.475_4.peg | -
Phosphoribosylformylglycinamidine Synthase | ATP + N2-Formyl-N1-(5-phospho-D-ribosyl)glycinamide + L-glutamine + H2O -> ADP + 2-(Formamido)-N1-(5-phospho-D-ribosyl)acetamidine + L-glutamate + H+ + phosphate | cytosol | 6.3.5.3 | 1221280.3.82_5_6.peg or 1221280.3.82_5_6.peg | -
phosphoribosylaminoimidazole synthase | ATP + 2-(Formamido)-N1-(5-phospho-D-ribosyl)acetamidine -> ADP + 5-amino-1-(5-phospho-D-ribosyl)imidazole + 2 H+ + phosphate | cytosol | 6.3.3.1 | 1221280.3.103_8.peg | -
Phosphoribosylaminoimidazole carboxylase | 5-amino-1-(5-phospho-D-ribosyl)imidazole + ATP + Bicarbonate -> 5-amino-1-(5-phospho-D-ribosyl)imidazole-4-carboxylate + ADP + H+ + phosphate | cytosol | 4.1.1.21 | 1221280.3.1898_9.peg | -
phosphoribosylaminoimidazolesuccinocarboxamide synthase | 5-amino-1-(5-phospho-D-ribosyl)imidazole-4-carboxylate + L-aspartate + ATP -> (S)-2-[5-Amino-1-(5-phospho-D-ribosyl)imidazole-4-carboxamido]succinate + ADP + H+ + phosphate | cytosol | 6.3.2.6 | 1221280.3.1737_10.peg | -
GAR transformylase-T | ATP + Formate + N1-(5-Phospho-D-ribosyl)glycinamide -> ADP + N2-Formyl-N1-(5-phospho-D-ribosyl)glycinamide + H+ + phosphate | cytosol | 2.1.2.- | B777_RS0102440 | -

Subsystem: Purine synthesis